One subsystem of AGORA 1.03 Bacillus fordii DSM 16014, a genome-scale metabolic model of Bacillus fordii DSM 16014: 179 reactions and 23 genes (part 2 of 2).

91. isotetradecanoyl-glycerol-3-phosphate O-acyltransferase
   Glycerol 3-phosphate + proton + fa1coa,Iso-C14:0 CoA Isotetradecanoyl-CoA → 1-isotetradecanoyl-sn-glycerol 3-phosphate (12-methyl-tridecanoyl, iso-C14) + Coenzyme A  (cytosol)
   Genes: g.29556.CDS.2983 and (g.29556.CDS.4297 or g.29556.CDS.4637)

92. isotetradecanoyl-1-acylglycerol-3-phosphate O-acyltransferase
   1-isotetradecanoyl-sn-glycerol 3-phosphate (12-methyl-tridecanoyl, iso-C14) + fa1coa,Iso-C14:0 CoA Isotetradecanoyl-CoA → Coenzyme A + proton + 1,2-diisotetradecanoyl-sn-glycerol 3-phosphate (12-methyl-tridecanoyl, iso-C14)  (cytosol)
   Genes: g.29556.CDS.2188 or g.29556.CDS.3178

93. isotetradecanoyl-phosphatidate cytidylyltransferase
   CTP + proton + 1,2-diisotetradecanoyl-sn-glycerol 3-phosphate (12-methyl-tridecanoyl, iso-C14) → CDP-1,2-diisotetradecanoylglycerol (12-methyl-tridecanoyl, iso-C14) + Diphosphate  (cytosol)
   Genes: g.29556.CDS.4443

94. isotetradecanoyl-CDPdiacylglycerolsn-glycerol-3-phosphate 3-phosphatidyltransferase
   CDP-1,2-diisotetradecanoylglycerol (12-methyl-tridecanoyl, iso-C14) + Glycerol 3-phosphate → CMP + proton + Phosphatidylglycerophosphate (12-methyltridecanoyl, iso-C14)  (cytosol)
   Genes: g.29556.CDS.4084

95. isotetradecanoyl-CDPdiacylglycerol-serine O-phosphatidyltransferase
   CDP-1,2-diisotetradecanoylglycerol (12-methyl-tridecanoyl, iso-C14) + L-serine → CMP + proton + Phosphatidylserine (12-methyl-tridecanoyl, iso-C14)  (cytosol)
   Genes: g.29556.CDS.3213

96. isotetradecanoyl-phosphatidylserine decarboxylase
   proton + Phosphatidylserine (12-methyl-tridecanoyl, iso-C14) → carbon dioxide + Phosphatidylethanolamine (12-methyl-tridecanoyl, iso-C14)  (cytosol)
   Genes: g.29556.CDS.3366

97. isopentadecanoyl-glycerol-3-phosphate O-acyltransferase
   Glycerol 3-phosphate + proton + fa3coa,Iso-C15:0 CoA Isopentadecanoyl-CoA → 1-isopentadecanoyl-sn-glycerol 3-phosphate (13-methyl-tetradecanoyl, iso-C15) + Coenzyme A  (cytosol)
   Genes: (g.29556.CDS.4297 or g.29556.CDS.4637) and g.29556.CDS.2983

98. isopentadecanoyl-1-acylglycerol-3-phosphate O-acyltransferase
   1-isopentadecanoyl-sn-glycerol 3-phosphate (13-methyl-tetradecanoyl, iso-C15) + fa3coa,Iso-C15:0 CoA Isopentadecanoyl-CoA → Coenzyme A + proton + 1,2-diisopentadecanoyl-sn-glycerol 3-phosphate (13-methyl-tetradecanoyl, iso-C15)  (cytosol)
   Genes: g.29556.CDS.3178 or g.29556.CDS.2188

99. isopentadecanoyl-phosphatidate cytidylyltransferase
   CTP + proton + 1,2-diisopentadecanoyl-sn-glycerol 3-phosphate (13-methyl-tetradecanoyl, iso-C15) → CDP-1,2-diisopentadecanoylglycerol (13-methyl-tetradecanoyl, iso-C15) + Diphosphate  (cytosol)
   Genes: g.29556.CDS.4443

100. isopentadecanoyl-CDPdiacylglycerolsn-glycerol-3-phosphate 3-phosphatidyltransferase
   CDP-1,2-diisopentadecanoylglycerol (13-methyl-tetradecanoyl, iso-C15) + Glycerol 3-phosphate → CMP + proton + Phosphatidylglycerophosphate (13-methyltetradecanoyl, iso-C15)  (cytosol)
   Genes: g.29556.CDS.4084

101. isopentadecanoyl-CDPdiacylglycerol-serine O-phosphatidyltransferase
   CDP-1,2-diisopentadecanoylglycerol (13-methyl-tetradecanoyl, iso-C15) + L-serine → CMP + proton + Phosphatidylserine (13-methyl-tetradecanoyl, iso-C15)  (cytosol)
   Genes: g.29556.CDS.3213

102. isopentadecanoyl-phosphatidylserine decarboxylase
   proton + Phosphatidylserine (13-methyl-tetradecanoyl, iso-C15) → carbon dioxide + Phosphatidylethanolamine (13-methyl-tetradecanoyl, iso-C15)  (cytosol)
   Genes: g.29556.CDS.3366

103. isohexadecanoyl-glycerol-3-phosphate O-acyltransferase
   Glycerol 3-phosphate + proton + fa6coa,Iso-C16:0 CoA Isohexadecanoyl-CoA → 1-isohexadecanoyl-sn-glycerol 3-phosphate (14-methyl-pentadecanoyl, iso-C16) + Coenzyme A  (cytosol)
   Genes: (g.29556.CDS.4297 or g.29556.CDS.4637) and g.29556.CDS.2983

104. isohexadecanoyl-1-acylglycerol-3-phosphate O-acyltransferase
   1-isohexadecanoyl-sn-glycerol 3-phosphate (14-methyl-pentadecanoyl, iso-C16) + fa6coa,Iso-C16:0 CoA Isohexadecanoyl-CoA → Coenzyme A + proton + 1,2-diisohexadecanoyl-sn-glycerol 3-phosphate (14-methyl-pentadecanoyl, iso-C16)  (cytosol)
   Genes: g.29556.CDS.3178 or g.29556.CDS.2188

105. isohexadecanoyl-phosphatidate cytidylyltransferase
   CTP + proton + 1,2-diisohexadecanoyl-sn-glycerol 3-phosphate (14-methyl-pentadecanoyl, iso-C16) → CDP-1,2-diisohexadecanoylglycerol (14-methyl-pentadecanoyl, iso-C16) + Diphosphate  (cytosol)
   Genes: g.29556.CDS.4443

106. isohexadecanoyl-CDPdiacylglycerolsn-glycerol-3-phosphate 3-phosphatidyltransferase
   CDP-1,2-diisohexadecanoylglycerol (14-methyl-pentadecanoyl, iso-C16) + Glycerol 3-phosphate → CMP + proton + Phosphatidylglycerophosphate (14-methylpentadecanoyl, iso-C16)  (cytosol)
   Genes: g.29556.CDS.4084

107. isohexadecanoyl-CDPdiacylglycerol-serine O-phosphatidyltransferase
   CDP-1,2-diisohexadecanoylglycerol (14-methyl-pentadecanoyl, iso-C16) + L-serine → CMP + proton + Phosphatidylserine (14-methyl-pentadecanoyl, iso-C16)  (cytosol)
   Genes: g.29556.CDS.3213

108. isohexadecanoyl-phosphatidylserine decarboxylase
   proton + Phosphatidylserine (14-methyl-pentadecanoyl, iso-C16) → carbon dioxide + Phosphatidylethanolamine (14-methyl-pentadecanoyl, iso-C16)  (cytosol)
   Genes: g.29556.CDS.3366

109. isoheptadecanoyl-glycerol-3-phosphate O-acyltransferase
   Glycerol 3-phosphate + fa11coa, Iso-C17:0 CoA Isoheptadecanoyl-CoA → 1-isoheptadecanoyl-sn-glycerol 3-phosphate (15-methyl-hexadecanoyl, iso-C17) + Coenzyme A  (cytosol)
   Genes: g.29556.CDS.2983 and (g.29556.CDS.4297 or g.29556.CDS.4637)

110. isoheptadecanoyl-1-acylglycerol-3-phosphate O-acyltransferase
   1-isoheptadecanoyl-sn-glycerol 3-phosphate (15-methyl-hexadecanoyl, iso-C17) + fa11coa, Iso-C17:0 CoA Isoheptadecanoyl-CoA → Coenzyme A + 1,2-diisoheptadecanoyl-sn-glycerol 3-phosphate (15-methyl-hexadecanoyl, iso-C17)  (cytosol)
   Genes: g.29556.CDS.2188 or g.29556.CDS.3178

111. isoheptadecanoyl-phosphatidate cytidylyltransferase
   CTP + proton + 1,2-diisoheptadecanoyl-sn-glycerol 3-phosphate (15-methyl-hexadecanoyl, iso-C17) → CDP-1,2-diisoheptadecanoylglycerol (15-methyl-hexadecanoyl, iso-C17) + Diphosphate  (cytosol)
   Genes: g.29556.CDS.4443

112. isoheptadecanoyl-CDPdiacylglycerolsn-glycerol-3-phosphate 3-phosphatidyltransferase
   CDP-1,2-diisoheptadecanoylglycerol (15-methyl-hexadecanoyl, iso-C17) + Glycerol 3-phosphate → CMP + proton + Phosphatidylglycerophosphate (15-methyl-hexadecanoyl, iso-C17)  (cytosol)
   Genes: g.29556.CDS.4084

113. isoheptadecanoyl-Phosphatidylglycerophosphate phosphohydrolase
   Water + Phosphatidylglycerophosphate (15-methyl-hexadecanoyl, iso-C17) → Phosphatidylglycerol (15-methyl-hexadecanoyl, iso-C17) + hydrogenphosphate  (cytosol)
   Genes: unknown gene

114. isoheptadecanoyl-CDPdiacylglycerol-serine O-phosphatidyltransferase
   CDP-1,2-diisoheptadecanoylglycerol (15-methyl-hexadecanoyl, iso-C17) + L-serine → CMP + proton + Phosphatidylserine (15-methyl-hexadecanoyl, iso-C17)  (cytosol)
   Genes: g.29556.CDS.3213

115. isoheptadecanoyl-phosphatidylserine decarboxylase
   proton + Phosphatidylserine (15-methyl-hexadecanoyl, iso-C17) → carbon dioxide + Phosphatidylethanolamine (15-methyl-hexadecanoyl, iso-C17)  (cytosol)
   Genes: g.29556.CDS.3366

116. isoheptadecanoyl-phosphatidic acid phosphatase
   Water + 1,2-diisoheptadecanoyl-sn-glycerol 3-phosphate (15-methyl-hexadecanoyl, iso-C17) → 1,2-Diisoheptadecanoyl-sn-glycerol + hydrogenphosphate  (cytosol)

117. isoheptadecanoyl-Diacylglycerol kinase
   1,2-Diisoheptadecanoyl-sn-glycerol + ATP → ADP + proton + 1,2-diisoheptadecanoyl-sn-glycerol 3-phosphate (15-methyl-hexadecanoyl, iso-C17)  (cytosol)
   Genes: g.29556.CDS.3064

118. glycerol-3-phosphate cytidylyltransferase, EC 2.7.7.39
   CTP + Glycerol 3-phosphate + proton → CDPglycerol + Diphosphate  (cytosol)
   Genes: g.29556.CDS.799

119. Glycerol-3-Phosphate Dehydrogenase (NAD), EC 1.1.1.8, 1.1.1.94
   Glycerol 3-phosphate + Nicotinamide adenine dinucleotide ⇌ Dihydroxyacetone phosphate + proton + Nicotinamide adenine dinucleotide - reduced  (cytosol)
   Genes: g.29556.CDS.2589 or g.29556.CDS.2589

120. Alkaline Phosphatase, EC 3.1.3, 3.1.3.1, 3.1.3.2
   Dihydroxyacetone phosphate + Water → glycerone + hydrogenphosphate  (cytosol)
   Genes: g.29556.CDS.2528

121. glycerol-3-phosphate dehydrogenase (NADP), EC 1.1.1.94
   Glycerol 3-phosphate + Nicotinamide adenine dinucleotide phosphate ⇌ Dihydroxyacetone phosphate + proton + Nicotinamide adenine dinucleotide phosphate - reduced  (cytosol)
   Genes: g.29556.CDS.2589 or g.29556.CDS.2589

122. glycerol-3-phosphate dehydrogenase (ubiquinone-8)
   Glycerol 3-phosphate + Ubiquinone-8 → Dihydroxyacetone phosphate + Ubiquinol-8  (cytosol)
   Genes: g.29556.CDS.4562

123. glycerol-3-phosphate dehydrogenase (menaquinone-8)
   Glycerol 3-phosphate + Menaquinone 8 → Dihydroxyacetone phosphate + Menaquinol 8  (cytosol)
   Genes: g.29556.CDS.4562

124. glycerol-3-phosphate dehydrogenase (demethylmenaquinone-8), EC 1.1.99.5
   2-Demethylmenaquinone 8 + Glycerol 3-phosphate → 2-Demethylmenaquinol 8 + Dihydroxyacetone phosphate  (cytosol)
   Genes: g.29556.CDS.4562

125. glycerol 3 phosphate dehydrogenase FAD irreversible
   Flavin adenine dinucleotide oxidized + Glycerol 3-phosphate → Dihydroxyacetone phosphate + Flavin adenine dinucleotide reduced  (cytosol)
   Genes: g.29556.CDS.4562

126. Phosphatidylserine syntase (n-C18:0), EC 2.7.8.8
   CDP-1,2-dioctadecanoylglycerol + L-serine → CMP + proton + phosphatidylserine (dioctadecanoyl, n-C18:0)  (cytosol)
   Genes: g.29556.CDS.3213

127. Phosphatidylserine decarboxylase (n-C18:0), EC 4.1.1.65
   proton + phosphatidylserine (dioctadecanoyl, n-C18:0) → carbon dioxide + phosphatidylethanolamine (dioctadecanoyl, n-C18:0)  (cytosol)
   Genes: g.29556.CDS.3366

128. anteisopentadecanoyl-UDP-glucosyltransferase (monoglucosyl)
   1,2-Dianteisopentadecanoyl-sn-glycerol + UDPglucose ⇌ proton + Monoglucosyl-1,2 dianteisopentadecanoylglycerol + UDP  (cytosol)
   Genes: g.29556.CDS.1349 or g.29556.CDS.1233

129. anteisopentadecanoyl-UDP-glucosyltransferase (diglucosyl)
   Monoglucosyl-1,2 dianteisopentadecanoylglycerol + UDPglucose ⇌ Diglucosyl-1,2 dianteisopentadecanoylglycerol + proton + UDP  (cytosol)
   Genes: g.29556.CDS.1349 or g.29556.CDS.1233

130. diacylglycerol kinase (n-C12:0)
   1,2-Diacyl-sn-glycerol (didodecanoyl, n-C12:0) + ATP → ADP + proton + 1,2-didodecanoyl-sn-glycerol 3-phosphate  (cytosol)
   Genes: g.29556.CDS.3064

131. diacylglycerol kinase (n-C14:0)
   1,2-Diacyl-sn-glycerol (ditetradecanoyl, n-C14:0) + ATP → ADP + proton + 1,2-ditetradecanoyl-sn-glycerol 3-phosphate  (cytosol)
   Genes: g.29556.CDS.3064

132. diacylglycerol kinase (n-C14:1)
   1,2-Diacyl-sn-glycerol (ditetradec-7-enoyl, n-C14:1) + ATP → ADP + proton + 1,2-ditetradec-7-enoyl-sn-glycerol 3-phosphate  (cytosol)
   Genes: g.29556.CDS.3064

133. diacylglycerol kinase (n-C16:0), EC 2.7.1.107
   1,2-Diacyl-sn-glycerol (dihexadecanoyl, n-C16:0) + ATP → ADP + proton + 1,2-dihexadecanoyl-sn-glycerol 3-phosphate  (cytosol)
   Genes: g.29556.CDS.3064

134. diacylglycerol kinase (n-C16:1)
   1,2-Diacyl-sn-glycerol (dihexadec-9-enoyl, n-C16:1) + ATP → ADP + proton + 1,2-dihexadec-9-enoyl-sn-glycerol 3-phosphate  (cytosol)
   Genes: g.29556.CDS.3064

135. diacylglycerol kinase (n-C18:0)
   1,2-Diacyl-sn-glycerol (dioctadecanoyl, n-C18:0) + ATP → ADP + proton + 1,2-dioctadecanoyl-sn-glycerol 3-phosphate  (cytosol)
   Genes: g.29556.CDS.3064

136. diacylglycerol kinase (n-C18:1)
   1,2-Diacyl-sn-glycerol (dioctadec-11-enoyl, n-C18:1) + ATP → ADP + proton + 1,2-dioctadec-11-enoyl-sn-glycerol 3-phosphate  (cytosol)
   Genes: g.29556.CDS.3064

137. Glycerophosphodiester Phosphodiesterase (Glycerophosphocholine), EC 3.1.4.2, 3.1.4.46
   sn-Glycero-3-phosphocholine + Water → Choline + Glycerol 3-phosphate + proton  (cytosol)
   Genes: g.29556.CDS.346

138. anteisopentadecanoyl-Diacylglycerol kinase
   1,2-Dianteisopentadecanoyl-sn-glycerol + ATP → ADP + proton + 1,2-dianteisopentadecanoyl-sn-glycerol 3-phosphate (12-methyl-tetradecanoyl, anteiso-C15)  (cytosol)
   Genes: g.29556.CDS.3064

139. isohexadecanoyl-Diacylglycerol kinase
   1,2-Diisohexadecanoyl-sn-glycerol + ATP → ADP + proton + 1,2-diisohexadecanoyl-sn-glycerol 3-phosphate (14-methyl-pentadecanoyl, iso-C16)  (cytosol)
   Genes: g.29556.CDS.3064

140. isopentadecanoyl-Diacylglycerol kinase
   1,2-Diisopentadecanoyl-sn-glycerol + ATP → ADP + proton + 1,2-diisopentadecanoyl-sn-glycerol 3-phosphate (13-methyl-tetradecanoyl, iso-C15)  (cytosol)
   Genes: g.29556.CDS.3064

141. isotetradecanoyl-Diacylglycerol kinase
   1,2-Diisotetradecanoyl-sn-glycerol + ATP → ADP + proton + 1,2-diisotetradecanoyl-sn-glycerol 3-phosphate (12-methyl-tridecanoyl, iso-C14)  (cytosol)
   Genes: g.29556.CDS.3064

142. Lysophospholipase L1 (2-acylglycerophosphoethanolamine, n-C12:0)
   1-Acyl-sn-glycero-3-phosphoethanolamine (n-C12:0) + Water → laurate + sn-Glycero-3-phosphoethanolamine + proton  (cytosol)
   Genes: g.29556.CDS.2501

143. Glycerophosphodiester phosphodiesterase (Glycerophosphoethanolamine), EC 3.1.4.2, 3.1.4.46
   sn-Glycero-3-phosphoethanolamine + Water → Ethanolamine + Glycerol 3-phosphate + proton  (cytosol)
   Genes: g.29556.CDS.346

144. Lysophospholipase L1 (2-acylglycerophosphoethanolamine, n-C14:0)
   1-Acyl-sn-glycero-3-phosphoethanolamine (n-C14:0) + Water → sn-Glycero-3-phosphoethanolamine + proton + tetradecanoate (n-C14:0)  (cytosol)
   Genes: g.29556.CDS.2501

145. Lysophospholipase L1 (2-acylglycerophosphoethanolamine, n-C14:1)
   1-Acyl-sn-glycero-3-phosphoethanolamine (n-C14:1) + Water → sn-Glycero-3-phosphoethanolamine + proton + tetradecenoate (n-C14:1)  (cytosol)
   Genes: g.29556.CDS.2501

146. Lysophospholipase L1 (2-acylglycerophosphoethanolamine, n-C16:0)
   1-Acyl-sn-glycero-3-phosphoethanolamine (n-C16:0) + Water → sn-Glycero-3-phosphoethanolamine + proton + Hexadecanoate (n-C16:0)  (cytosol)
   Genes: g.29556.CDS.2501

147. Lysophospholipase L1 (2-acylglycerophosphoethanolamine, n-C16:1)
   1-Acyl-sn-glycero-3-phosphoethanolamine (n-C16:1) + Water → sn-Glycero-3-phosphoethanolamine + proton + Hexadecenoate (n-C16:1)  (cytosol)
   Genes: g.29556.CDS.2501

148. Lysophospholipase L1 (2-acylglycerophosphoethanolamine, n-C18:0)
   1-Acyl-sn-glycero-3-phosphoethanolamine (n-C18:0) + Water → sn-Glycero-3-phosphoethanolamine + proton + octadecanoate (n-C18:0)  (cytosol)
   Genes: g.29556.CDS.2501

149. Lysophospholipase L1 (2-acylglycerophosphoethanolamine, n-C18:1)
   1-Acyl-sn-glycero-3-phosphoethanolamine (n-C18:1) + Water → sn-Glycero-3-phosphoethanolamine + proton + octadecenoate (n-C18:1)  (cytosol)
   Genes: g.29556.CDS.2501

150. Lysophospholipase L1 (2-acylglycerophosphoglycerol, n-C12:0)
   1-Acyl-sn-glycero-3-phosphoglycerol (n-C12:0) + Water → laurate + Glycerophosphoglycerol + proton  (cytosol)
   Genes: g.29556.CDS.2501

151. Glycerophosphodiester phosphodiesterase (Glycerophosphoglycerol), EC 3.1.4.46
   Glycerophosphoglycerol + Water → Glycerol 3-phosphate + Glycerol + proton  (cytosol)
   Genes: g.29556.CDS.346

152. Lysophospholipase L1 (2-acylglycerophosphoglycerol, n-C14:0)
   1-Acyl-sn-glycero-3-phosphoglycerol (n-C14:0) + Water → Glycerophosphoglycerol + proton + tetradecanoate (n-C14:0)  (cytosol)
   Genes: g.29556.CDS.2501

153. Lysophospholipase L1 (2-acylglycerophosphoglycerol, n-C14:1)
   1-Acyl-sn-glycero-3-phosphoglycerol (n-C14:1) + Water → Glycerophosphoglycerol + proton + tetradecenoate (n-C14:1)  (cytosol)
   Genes: g.29556.CDS.2501

154. Lysophospholipase L1 (2-acylglycerophosphoglycerol, n-C16:0)
   1-Acyl-sn-glycero-3-phosphoglycerol (n-C16:0) + Water → Glycerophosphoglycerol + proton + Hexadecanoate (n-C16:0)  (cytosol)
   Genes: g.29556.CDS.2501

155. Lysophospholipase L1 (2-acylglycerophosphoglycerol, n-C16:1)
   1-Acyl-sn-glycero-3-phosphoglycerol (n-C16:1) + Water → Glycerophosphoglycerol + proton + Hexadecenoate (n-C16:1)  (cytosol)
   Genes: g.29556.CDS.2501

156. Lysophospholipase L1 (2-acylglycerophosphoglycerol, n-C18:0)
   1-Acyl-sn-glycero-3-phosphoglycerol (n-C18:0) + Water → Glycerophosphoglycerol + proton + octadecanoate (n-C18:0)  (cytosol)
   Genes: g.29556.CDS.2501

157. Lysophospholipase L1 (2-acylglycerophosphoglycerol, n-C18:1)
   1-Acyl-sn-glycero-3-phosphoglycerol (n-C18:1) + Water → Glycerophosphoglycerol + proton + octadecenoate (n-C18:1)  (cytosol)
   Genes: g.29556.CDS.2501

158. Lysophospholipase L2 (2-acylglycerophosphotidate, n-C12:0), EC 3.1.1.5
   2-dodecanoyl-sn-glycerol 3-phosphate + Water → laurate + Glycerol 3-phosphate + 2 proton  (cytosol)
   Genes: g.29556.CDS.2501

159. Lysophospholipase L2 (2-acylglycerophosphotidate, n-C14:0), EC 3.1.1.5
   2-tetradecanoyl-sn-glycerol 3-phosphate + Water → Glycerol 3-phosphate + 2 proton + tetradecanoate (n-C14:0)  (cytosol)
   Genes: g.29556.CDS.2501

160. Lysophospholipase L2 (2-acylglycerophosphotidate, n-C14:1), EC 3.1.1.5
   2-tetradec-7-enoyl-sn-glycerol 3-phosphate + Water → Glycerol 3-phosphate + 2 proton + tetradecenoate (n-C14:1)  (cytosol)
   Genes: g.29556.CDS.2501

161. Lysophospholipase L2 (2-acylglycerophosphotidate, n-C16:0), EC 3.1.1.5
   2-hexadecanoyl-sn-glycerol 3-phosphate + Water → Glycerol 3-phosphate + 2 proton + Hexadecanoate (n-C16:0)  (cytosol)
   Genes: g.29556.CDS.2501

162. Lysophospholipase L2 (2-acylglycerophosphotidate, n-C16:1)
   2-hexadec-9-enoyl-sn-glycerol 3-phosphate + Water → Glycerol 3-phosphate + 2 proton + Hexadecenoate (n-C16:1)  (cytosol)
   Genes: g.29556.CDS.2501

163. Lysophospholipase L2 (2-acylglycerophosphotidate, n-C18:0), EC 3.1.1.5
   2-octadecanoyl-sn-glycerol 3-phosphate + Water → Glycerol 3-phosphate + 2 proton + octadecanoate (n-C18:0)  (cytosol)
   Genes: g.29556.CDS.2501

164. Lysophospholipase L2 (2-acylglycerophosphotidate, n-C18:1)
   2-octadec-11-enoyl-sn-glycerol 3-phosphate + Water → Glycerol 3-phosphate + 2 proton + octadecenoate (n-C18:1)  (cytosol)
   Genes: g.29556.CDS.2501

165. Lysophospholipase L2 (2-acylglycerophosphoethanolamine, n-C12:0)
   2-Acyl-sn-glycero-3-phosphoethanolamine (n-C12:0) + Water → laurate + sn-Glycero-3-phosphoethanolamine + proton  (cytosol)
   Genes: g.29556.CDS.2501

166. Lysophospholipase L2 (2-acylglycerophosphoethanolamine, n-C14:0)
   2-Acyl-sn-glycero-3-phosphoethanolamine (n-C14:0) + Water → sn-Glycero-3-phosphoethanolamine + proton + tetradecanoate (n-C14:0)  (cytosol)
   Genes: g.29556.CDS.2501

167. Lysophospholipase L2 (2-acylglycerophosphoethanolamine, n-C14:1)
   2-Acyl-sn-glycero-3-phosphoethanolamine (n-C14:1) + Water → sn-Glycero-3-phosphoethanolamine + proton + tetradecenoate (n-C14:1)  (cytosol)
   Genes: g.29556.CDS.2501

168. Lysophospholipase L2 (2-acylglycerophosphoethanolamine, n-C16:0), EC 3.1.1.5
   2-Acyl-sn-glycero-3-phosphoethanolamine (n-C16:0) + Water → sn-Glycero-3-phosphoethanolamine + proton + Hexadecanoate (n-C16:0)  (cytosol)
   Genes: g.29556.CDS.2501

169. Lysophospholipase L2 (2-acylglycerophosphoethanolamine, n-C16:1)
   2-Acyl-sn-glycero-3-phosphoethanolamine (n-C16:1) + Water → sn-Glycero-3-phosphoethanolamine + proton + Hexadecenoate (n-C16:1)  (cytosol)
   Genes: g.29556.CDS.2501

170. Lysophospholipase L2 (2-acylglycerophosphoethanolamine, n-C18:0), EC 3.1.1.5
   2-Acyl-sn-glycero-3-phosphoethanolamine (n-C18:0) + Water → sn-Glycero-3-phosphoethanolamine + proton + octadecanoate (n-C18:0)  (cytosol)
   Genes: g.29556.CDS.2501

171. Lysophospholipase L2 (2-acylglycerophosphoethanolamine, n-C18:1)
   2-Acyl-sn-glycero-3-phosphoethanolamine (n-C18:1) + Water → sn-Glycero-3-phosphoethanolamine + proton + octadecenoate (n-C18:1)  (cytosol)
   Genes: g.29556.CDS.2501

172. Lysophospholipase L2 (2-acylglycerophosphoglycerol, n-C12:0)
   2-Acyl-sn-glycero-3-phosphoglycerol (n-C12:0) + Water → laurate + Glycerophosphoglycerol + proton  (cytosol)
   Genes: g.29556.CDS.2501

173. Lysophospholipase L2 (2-acylglycerophosphoglycerol, n-C14:0)
   2-Acyl-sn-glycero-3-phosphoglycerol (n-C14:0) + Water → Glycerophosphoglycerol + proton + tetradecanoate (n-C14:0)  (cytosol)
   Genes: g.29556.CDS.2501

174. Lysophospholipase L2 (2-acylglycerophosphoglycerol, n-C14:1)
   2-Acyl-sn-glycero-3-phosphoglycerol (n-C14:1) + Water → Glycerophosphoglycerol + proton + tetradecenoate (n-C14:1)  (cytosol)
   Genes: g.29556.CDS.2501

175. Lysophospholipase L2 (2-acylglycerophosphoglycerol, n-C16:0)
   2-Acyl-sn-glycero-3-phosphoglycerol (n-C16:0) + Water → Glycerophosphoglycerol + proton + Hexadecanoate (n-C16:0)  (cytosol)
   Genes: g.29556.CDS.2501

176. Lysophospholipase L2 (2-acylglycerophosphoglycerol, n-C16:1)
   2-Acyl-sn-glycero-3-phosphoglycerol (n-C16:1) + Water → Glycerophosphoglycerol + proton + Hexadecenoate (n-C16:1)  (cytosol)
   Genes: g.29556.CDS.2501

177. Lysophospholipase L2 (2-acylglycerophosphoglycerol, n-C18:0)
   2-Acyl-sn-glycero-3-phosphoglycerol (n-C18:0) + Water → Glycerophosphoglycerol + proton + octadecanoate (n-C18:0)  (cytosol)
   Genes: g.29556.CDS.2501

178. Lysophospholipase L2 (2-acylglycerophosphoglycerol, n-C18:1)
   2-Acyl-sn-glycero-3-phosphoglycerol (n-C18:1) + Water → Glycerophosphoglycerol + proton + octadecenoate (n-C18:1)  (cytosol)
   Genes: g.29556.CDS.2501

179. Phosphoethanolamine Cytidyltransferase, EC 2.7.7.14
   CTP + O-phosphonatoethanaminium(1-) + proton → CDP-ethanolamine(1-) + Diphosphate  (cytosol)
   Genes: g.29556.CDS.3472

Subsystem: Glycerophospholipid metabolism